EMBL GEMs Bacteroides coprosuis DSM 18011: Tyrosine, Tryptophan, and Phenylalanine Metabolism
Organism: Bacteroides coprosuis DSM 18011
20 reactions and 24 genes.
The model file names no subsystems; reactions are grouped by the subsystem or pathway that their identifiers have in BiGG, VMH, KEGG or MetaCyc, so a group may be only a fragment of its pathway.

1. 3-deoxy-D-arabino-heptulosonate 7-phosphate synthetase (DDPA), EC 2.5.1.54
   D-Erythrose 4-phosphate + H2O + Phosphoenolpyruvate => 2-Dehydro-3-deoxy-D-arabino-heptonate 7-phosphate + Phosphate  (cytosol)
   Genes: WP_006743509.1

2. 3-dehydroquinate synthase (DHQS), EC 4.2.3.4
   2-Dehydro-3-deoxy-D-arabino-heptonate 7-phosphate => 3-Dehydroquinate + Phosphate  (cytosol)
   Genes: WP_006743679.1 or WP_006744058.1

3. 3-dehydroquinate dehydratase, irreversible (DHQTi), EC 4.2.1.10
   3-Dehydroquinate => 3-Dehydroshikimate + H2O  (cytosol)
   Genes: WP_006743802.1

4. Shikimate dehydrogenase (SHK3Dr), EC 1.1.1.282
   3-Dehydroshikimate + H+ + NADPH <=> NADP+ + Shikimate  (cytosol)
   Genes: WP_006744135.1 or WP_006745106.1

5. Shikimate kinase (SHKK), EC 2.7.1.71
   ATP + Shikimate => ADP + H+ + Shikimate 5-phosphate  (cytosol)
   Genes: WP_006743679.1

6. 3-phosphoshikimate 1-carboxyvinyltransferase (PSCVT), EC 2.5.1.19
   Phosphoenolpyruvate + Shikimate 5-phosphate <=> 5-O-(1-Carboxyvinyl)-3-phosphoshikimate + Phosphate  (cytosol)
   Genes: WP_006744051.1

7. Chorismate synthase (CHORS), EC 4.2.3.5
   5-O-(1-Carboxyvinyl)-3-phosphoshikimate => Chorismate + Phosphate  (cytosol)
   Genes: WP_006743474.1

8. Anthranilate synthase (ANS), EC 4.1.3.27
   Chorismate + L-Glutamine => Anthranilate + L-Glutamate + H+ + Pyruvate  (cytosol)
   Genes: WP_006743389.1 or WP_006745158.1

9. Anthranilate phosphoribosyltransferase (ANPRT), EC 2.4.2.18
   Anthranilate + 5-Phospho-alpha-D-ribose 1-diphosphate => Diphosphate + N-(5-Phospho-D-ribosyl)anthranilate  (cytosol)
   Genes: WP_006745157.1 or WP_006745158.1

10. Phosphoribosylanthranilate isomerase (irreversible) (PRAIi), EC 5.3.1.24
   N-(5-Phospho-D-ribosyl)anthranilate => 1-(2-Carboxyphenylamino)-1-deoxy-D-ribulose 5-phosphate  (cytosol)
   Genes: WP_006745155.1

11. Indole-3-glycerol-phosphate synthase (IGPS), EC 4.1.1.48
   1-(2-Carboxyphenylamino)-1-deoxy-D-ribulose 5-phosphate + H+ => C'-(3-Indolyl)-glycerol 3-phosphate + CO2 + H2O  (cytosol)
   Genes: WP_006745156.1

12. Tryptophan synthase (indoleglycerol phosphate) (TRPS1), EC 4.2.1.20
   C'-(3-Indolyl)-glycerol 3-phosphate + L-Serine => Glyceraldehyde 3-phosphate + H2O + L-Tryptophan  (cytosol)
   Genes: WP_006745154.1 or (WP_006745154.1 and WP_006745159.1)

13. Tryptophan synthase (indoleglycerol phosphate) (TRPS3), EC 4.2.1.20
   C'-(3-Indolyl)-glycerol 3-phosphate => Glyceraldehyde 3-phosphate + Indole  (cytosol)
   Genes: WP_006745154.1

14. Tryptophan synthase (indole) (TRPS2), EC 4.2.1.20
   Indole + L-Serine => H2O + L-Tryptophan  (cytosol)
   Genes: WP_006744313.1 or WP_006745159.1

15. Phenylalanine transaminase (PHETA1), EC 2.6.1.9
   2-Oxoglutarate + L-Phenylalanine <=> L-Glutamate + Phenylpyruvate  (cytosol)
   Genes: WP_006743508.1 or WP_006744680.1

16. Tyrosine transaminase (TYRTA), EC 2.6.1.1, 2.6.1.5, 2.6.1.57
   2-Oxoglutarate + L-Tyrosine <=> 3-(4-Hydroxyphenyl)pyruvate + L-Glutamate  (cytosol)
   Genes: WP_006743508.1 or WP_006744680.1

17. Indolepyruvate ferredoxin oxidoreductase (phenylpyvurate) (IOR2b)
   CoA + Phenylpyruvate + Ferredoxin (oxidized form 4:2) <=> CO2 + H+ + Phenylacetyl-CoA + Ferredoxin (reduced form 4:2)  (cytosol)
   Genes: WP_006745502.1 and WP_006745503.1 and WP_006745505.1 and WP_006745506.1

18. Chorismate mutase (CHORM), EC 5.4.99.5
   Chorismate => Prephenate  (cytosol)
   Genes: WP_006743507.1 or WP_006743509.1 or WP_006743510.1

19. Prephenate dehydrogenase (PPND), EC 1.3.1.12
   NAD+ + Prephenate => 3-(4-Hydroxyphenyl)pyruvate + CO2 + NADH  (cytosol)
   Genes: WP_006743510.1

20. Prephenate dehydratase (PPNDH), EC 4.2.1.91
   H+ + Prephenate => CO2 + H2O + Phenylpyruvate  (cytosol)
   Genes: WP_006743507.1